A KEGG organism pathway
Organism: Microbispora hainanensis (Prokaryotes > Bacteria > Actinomycetota > Microbispora)
Genes are placed on KEGG's reference pathway by orthology. The organism may not use every step.

Reaction sequence 1 (genes listed for only part of it):
(1) Catechol => 2-Hydroxymuconate semialdehyde. Reaction R00816. No gene is listed for this step.
(2) 2-Hydroxymuconate semialdehyde => 2-Hydroxymuconate. 2-Hydroxymuconate semialdehyde + NAD+ + H2O <=> 2-Hydroxymuconate + NADH + H+ (R02762, EC 1.2.1.85). Catalysed by aminomuconate-semialdehyde/2-hydroxymuconate-6-semialdehyde dehydrogenase: OHB01_10110, OHB01_32110.
(3) 2-Hydroxymuconate <=> gamma-Oxalocrotonate (R03966, EC 5.3.2.6). Catalysed by 4-oxalocrotonate tautomerase: OHB01_10125.
(4) gamma-Oxalocrotonate => 2-Hydroxy-2,4-pentadienoate. gamma-Oxalocrotonate <=> 2-Hydroxy-2,4-pentadienoate + CO2 (R02602, EC 4.1.1.77). Catalysed by 2-oxo-3-hexenedioate decarboxylase: OHB01_10135.
* Alternative to steps 2-4: 2-Hydroxymuconate semialdehyde => 2-Hydroxy-2,4-pentadienoate. 2-Hydroxy-2,4-pentadienoate + Formate <=> 2-Hydroxymuconate semialdehyde + H2O (R02604, EC 3.7.1.9). Catalysed by 2-hydroxymuconate-semialdehyde hydrolase: OHB01_26475.
(5) 2-Hydroxy-2,4-pentadienoate => 4-Hydroxy-2-oxopentanoate. 2-Hydroxy-2,4-pentadienoate + H2O <=> 4-Hydroxy-2-oxopentanoate (R02601, EC 4.2.1.80). Catalysed by 2-keto-4-pentenoate hydratase: OHB01_10025.
(6) 4-Hydroxy-2-oxopentanoate => Pyruvate + Acetaldehyde. Acetaldehyde + Pyruvate <=> 4-Hydroxy-2-oxopentanoate (R00750, EC 4.1.3.39). Catalysed by 4-hydroxy 2-oxovalerate aldolase: dmpG (OHB01_10015).
(7) Acetaldehyde => Acetyl-CoA. Acetaldehyde + CoA + NAD+ <=> Acetyl-CoA + NADH + H+ (R00228, EC 1.2.1.10). Catalysed by acetaldehyde dehydrogenase: OHB01_10020.
(8) New starting compound: 4-Methylcatechol => 2-Hydroxy-5-methyl-cis,cis-muconic semialdehyde. Reaction R05295. No gene is listed for this step.
(9) 2-Hydroxy-5-methyl-cis,cis-muconic semialdehyde => 2-Hydroxy-5-methyl-cis,cis-muconate. 2-Hydroxy-5-methyl-cis,cis-muconic semialdehyde + NAD+ + H2O <=> 2-Hydroxy-5-methyl-cis,cis-muconate + NADH + H+ (R05353, EC 1.2.1.85). Catalysed by aminomuconate-semialdehyde/2-hydroxymuconate-6-semialdehyde dehydrogenase: OHB01_10110, OHB01_32110.
(10) 2-Hydroxy-5-methyl-cis,cis-muconate <=> 2-Oxo-5-methyl-cis-muconate (R05389, EC 5.3.2.6). Catalysed by 4-oxalocrotonate tautomerase: OHB01_10125.
(11) 2-Oxo-5-methyl-cis-muconate => 2-Hydroxy-cis-hex-2,4-dienoate. 2-Oxo-5-methyl-cis-muconate <=> 2-Hydroxy-cis-hex-2,4-dienoate + CO2 (R05374, EC 4.1.1.77). Catalysed by 2-oxo-3-hexenedioate decarboxylase: OHB01_10135.
* Alternative to steps 9-11: 2-Hydroxy-5-methyl-cis,cis-muconic semialdehyde => 2-Hydroxy-cis-hex-2,4-dienoate. 2-Hydroxy-5-methyl-cis,cis-muconic semialdehyde + H2O <=> Formate + 2-Hydroxy-cis-hex-2,4-dienoate (R05865, EC 3.7.1.9). Catalysed by 2-hydroxymuconate-semialdehyde hydrolase: OHB01_26475.
(12) 2-Hydroxy-cis-hex-2,4-dienoate => 4-Hydroxy-2-oxohexanoic acid. Reaction R05864. No gene is listed for this step.
(13) 4-Hydroxy-2-oxohexanoic acid => Pyruvate + Propanal. Reaction R05298. No gene is listed for this step.
(14) Propanal => Propanoyl-CoA. Reaction R09097. No gene is listed for this step.

Further reactions:
* trans-Cinnamate => cis-3-(3-Carboxyethenyl)-3,5-cyclohexadiene-1,2-diol. trans-Cinnamate + Oxygen + NADH + H+ <=> cis-3-(3-Carboxyethenyl)-3,5-cyclohexadiene-1,2-diol + NAD+ (R06783, EC 1.14.12.19). Catalysed by 3-phenylpropionate/trans-cinnamate dioxygenase ferredoxin reductase component: OHB01_05350, OHB01_23800; 3-phenylpropionate/trans-cinnamate dioxygenase ferredoxin component: OHB01_01185, OHB01_34560.
* 2-Oxo-2,3-dihydrofuran-5-acetate => 3-Oxoadipate. 2-Oxo-2,3-dihydrofuran-5-acetate + H2O <=> 3-Oxoadipate (R02991, EC 3.1.1.24). Catalysed by 3-oxoadipate enol-lactonase / 4-carboxymuconolactone decarboxylase: pcaD (OHB01_28500).
* 3,4-Dihydroxybenzoate => 3-Carboxy-cis,cis-muconate. 3,4-Dihydroxybenzoate + Oxygen <=> 3-Carboxy-cis,cis-muconate (R01631, EC 1.13.11.3). Catalysed by protocatechuate 3,4-dioxygenase, alpha subunit: OHB01_28510; protocatechuate 3,4-dioxygenase, beta subunit: pcaH (OHB01_28515).
* 2-Carboxy-2,5-dihydro-5-oxofuran-2-acetate => 2-Oxo-2,3-dihydrofuran-5-acetate. 2-Carboxy-2,5-dihydro-5-oxofuran-2-acetate <=> 2-Oxo-2,3-dihydrofuran-5-acetate + CO2 (R03470, EC 4.1.1.44). Catalysed by 4-carboxymuconolactone decarboxylase: OHB01_11775, pcaC (OHB01_28495), OHB01_36735, OHB01_37145; 3-oxoadipate enol-lactonase / 4-carboxymuconolactone decarboxylase: pcaD.
* 4-Hydroxybenzoate => 3,4-Dihydroxybenzoate. 4-Hydroxybenzoate + Oxygen + NADPH + H+ <=> 3,4-Dihydroxybenzoate + NADP+ + H2O (R01298, EC 1.14.13.2). Catalysed by p-hydroxybenzoate 3-monooxygenase: pobA (OHB01_28520).
* Cyclohexanone => epsilon-Caprolactone. Cyclohexanone + Oxygen + NADPH + H+ <=> epsilon-Caprolactone + NADP+ + H2O (R02231, EC 1.14.13.22). Catalysed by cyclohexanone monooxygenase: OHB01_22685.
* Adipate semialdehyde => Adipate. Adipate semialdehyde + NADP+ + H2O <=> Adipate + NADPH + H+ (R05099, EC 1.2.1.4). Catalysed by NADP-dependent aldehyde dehydrogenase: OHB01_21520.
* 2-Hydroxy-6-oxoocta-2,4,7-trienoate => Acrylic acid + 2-Hydroxy-2,4-pentadienoate. 2-Hydroxy-6-oxoocta-2,4,7-trienoate + H2O <=> 2-Hydroxy-2,4-pentadienoate + Acrylic acid (R05362, EC 3.7.1.9). Catalysed by 2-hydroxymuconate-semialdehyde hydrolase: OHB01_26475.
* 2-Chloromaleylacetate => 2-Maleylacetate. 2-Chloromaleylacetate + NADH <=> 2-Maleylacetate + NAD+ + Cl- (R05355, EC 1.3.1.32). Catalysed by maleylacetate reductase: OHB01_00315.
* Phenylpropanoate => cis-3-(Carboxy-ethyl)-3,5-cyclo-hexadiene-1,2-diol. Phenylpropanoate + Oxygen + NADH + H+ <=> cis-3-(Carboxy-ethyl)-3,5-cyclo-hexadiene-1,2-diol + NAD+ (R06782, EC 1.14.12.19). Catalysed by 3-phenylpropionate/trans-cinnamate dioxygenase ferredoxin reductase component: OHB01_05350, OHB01_23800; 3-phenylpropionate/trans-cinnamate dioxygenase ferredoxin component: OHB01_01185, OHB01_34560.
* 1-Hydroxymethylnaphthalene => 1-Naphthaldehyde. 1-Hydroxymethylnaphthalene + NAD+ <=> 1-Naphthaldehyde + NADH + H+ (R06917, EC 1.1.1.1). Catalysed by S-(hydroxymethyl)glutathione dehydrogenase / alcohol dehydrogenase: OHB01_03475, OHB01_20705; alcohol dehydrogenase, propanol-preferring: OHB01_01990, OHB01_36160.
* (2-Naphthyl)methanol => 2-Naphthaldehyde. (2-Naphthyl)methanol + NAD+ <=> 2-Naphthaldehyde + NADH + H+ (R06927, EC 1.1.1.1). Catalysed by S-(hydroxymethyl)glutathione dehydrogenase / alcohol dehydrogenase: OHB01_03475, OHB01_20705; alcohol dehydrogenase, propanol-preferring: OHB01_01990, OHB01_36160.
* 2-Bromomaleylacetate => 2-Maleylacetate. 2-Bromomaleylacetate + NADH + H+ <=> 2-Maleylacetate + NAD+ + Bromide (R07781, EC 1.3.1.32). Catalysed by maleylacetate reductase: OHB01_00315.

This pathway is Degradation of aromatic compounds - Microbispora hainanensis.
KEGG pathway mhai01220
Class: Pathway map

Microorganisms are known to be capable of degrading diverse chemical substances including man-made chemicals in the environment that are mostly aromatic compounds. This diagram illustrates combination patterns of reaction modules for biodegradation of aromatic compounds, consisting of three main types of ring dihydroxylation modules, followed by meta- or ortho-cleavage modules, together with an optional preprocessing module for converting methyl group to carboxyl group on the aromatic ring.
